Carbon metabolism - Dyella jiangningensis
KEGG pathway dji01200
Organism: Dyella jiangningensis (Prokaryotes > Bacteria > other Gammaproteobacteria > Dyella)
Genes are placed on KEGG's reference pathway by orthology. The organism may not use every step.
Class: Pathway map

Carbon metabolism is the most basic aspect of life. This map presents an overall view of central carbon metabolism, where the number of carbons is shown for each compound denoted by a circle, excluding a cofactor (CoA, CoM, THF, or THMPT) that is replaced by an asterisk. The map contains carbon utilization pathways of glycolysis (map00010), pentose phosphate pathway (map00030), and citrate cycle (map00020), and six known carbon fixation pathways (map00710 and map00720) as well as some pathways of methane metabolism (map00680). The six carbon fixation pathways are: (1) reductive pentose phosphate cycle (Calvin cycle) in plants and cyanobacteria that perform oxygenic photosynthesis, (2) reductive citrate cycle in photosynthetic green sulfur bacteria and some chemolithoautotrophs, (3) 3-hydroxypropionate bi-cycle in photosynthetic green nonsulfur bacteria, two variants of 4-hydroxybutyrate pathways in Crenarchaeota called (4) hydroxypropionate-hydroxybutyrate cycle and (5) dicarboxylate-hydroxybutyrate cycle, and (6) reductive acetyl-CoA pathway in methanogenic bacteria.

Pentose phosphate pathway (Pentose phosphate cycle) (module M00004, complete in this genome):
Step 1: beta-D-Glucose 6-phosphate => D-Glucono-1,5-lactone 6-phosphate. beta-D-Glucose 6-phosphate + NADP+ <=> D-Glucono-1,5-lactone 6-phosphate + NADPH + H+ (R02736, EC 1.1.1.363, 1.1.1.49). Catalysed by glucose-6-phosphate 1-dehydrogenase: CH75_15035, CH75_19760. Alternatively: beta-D-Glucose 6-phosphate + NAD+ <=> D-Glucono-1,5-lactone 6-phosphate + NADH + H+ (R10907, EC 1.1.1.363). Catalysed by glucose-6-phosphate 1-dehydrogenase: CH75_15035, CH75_19760.
Step 2: D-Glucono-1,5-lactone 6-phosphate => 6-Phospho-D-gluconate. D-Glucono-1,5-lactone 6-phosphate + H2O <=> 6-Phospho-D-gluconate (R02035, EC 3.1.1.31). Catalysed by 6-phosphogluconolactonase: CH75_19755.
Step 3: 6-Phospho-D-gluconate => D-Ribulose 5-phosphate. 6-Phospho-D-gluconate + NADP+ <=> D-Ribulose 5-phosphate + CO2 + NADPH + H+ (R01528, EC 1.1.1.44). Catalysed by 6-phosphogluconate dehydrogenase: CH75_08310, CH75_18890. Alternatively: 6-Phospho-D-gluconate + NAD+ <=> D-Ribulose 5-phosphate + CO2 + NADH + H+ (R10221, EC 1.1.1.343). Catalysed by 6-phosphogluconate dehydrogenase: CH75_08310, CH75_18890.
Step 4: D-Ribulose 5-phosphate <=> D-Xylulose 5-phosphate (R01529, EC 5.1.3.1). Catalysed by ribulose-phosphate 3-epimerase: CH75_22765.
Step 5: From the product of step 3: D-Ribulose 5-phosphate <=> D-Ribose 5-phosphate. D-Ribose 5-phosphate <=> D-Ribulose 5-phosphate (R01056, EC 5.3.1.6). Catalysed by ribose 5-phosphate isomerase A: CH75_22980.
Step 6: D-Ribose 5-phosphate + D-Xylulose 5-phosphate <=> Sedoheptulose 7-phosphate + D-Glyceraldehyde 3-phosphate. Sedoheptulose 7-phosphate + D-Glyceraldehyde 3-phosphate <=> D-Ribose 5-phosphate + D-Xylulose 5-phosphate (R01641, EC 2.2.1.1). Catalysed by transketolase: CH75_00790, CH75_08305, CH75_23870.
Step 7: Sedoheptulose 7-phosphate + D-Glyceraldehyde 3-phosphate <=> D-Erythrose 4-phosphate + D-Fructose 6-phosphate (R08575, EC 2.2.1.2). Catalysed by transaldolase: CH75_08300, CH75_17095.
Step 8: D-Erythrose 4-phosphate + D-Xylulose 5-phosphate <=> D-Fructose 6-phosphate + D-Glyceraldehyde 3-phosphate. D-Fructose 6-phosphate + D-Glyceraldehyde 3-phosphate <=> D-Erythrose 4-phosphate + D-Xylulose 5-phosphate (R01067, EC 2.2.1.1). Catalysed by transketolase: CH75_00790, CH75_08305, CH75_23870.
Step 9: D-Fructose 6-phosphate <=> alpha-D-Glucose 6-phosphate. alpha-D-Glucose 6-phosphate <=> D-Fructose 6-phosphate (R13199, EC 5.3.1.9). Catalysed by glucose-6-phosphate isomerase: CH75_04225.
Step 10: alpha-D-Glucose 6-phosphate <=> beta-D-Glucose 6-phosphate (R02739, EC 5.3.1.9). Catalysed by glucose-6-phosphate isomerase: CH75_04225.

Glycolysis (Embden-Meyerhof pathway), glucose => pyruvate (module M00001, complete in this genome):
Step 1: alpha-D-Glucose => alpha-D-Glucose 6-phosphate. ATP + alpha-D-Glucose <=> ADP + alpha-D-Glucose 6-phosphate (R01786, EC 2.7.1.2). Catalysed by glucokinase: CH75_08620, CH75_09900, CH75_16110, CH75_18805, CH75_21310.
Step 2: alpha-D-Glucose 6-phosphate <=> D-Fructose 6-phosphate. Reaction R13199 (CH75_04225), as in step 9 of module M00004.
Step 3: D-Fructose 6-phosphate => D-Fructose 1,6-bisphosphate. ATP + D-Fructose 6-phosphate <=> ADP + D-Fructose 1,6-bisphosphate (R00756, EC 2.7.1.11). Catalysed by 6-phosphofructokinase 2: CH75_22550; ATP-dependent phosphofructokinase / diphosphate-dependent phosphofructokinase: CH75_22555.
Step 4: D-Fructose 1,6-bisphosphate <=> Glycerone phosphate + D-Glyceraldehyde 3-phosphate (R01068, EC 4.1.2.13). Catalysed by fructose-bisphosphate aldolase, class I: CH75_00775, CH75_23855; fructose-bisphosphate aldolase, class I: CH75_13860.
Step 5: Glycerone phosphate <=> D-Glyceraldehyde 3-phosphate. D-Glyceraldehyde 3-phosphate <=> Glycerone phosphate (R01015, EC 5.3.1.1). Catalysed by triosephosphate isomerase (TIM): CH75_06900.
Step 6: D-Glyceraldehyde 3-phosphate <=> 3-Phospho-D-glyceroyl phosphate. D-Glyceraldehyde 3-phosphate + Orthophosphate + NAD+ <=> 3-Phospho-D-glyceroyl phosphate + NADH + H+ (R01061, EC 1.2.1.12). Catalysed by glyceraldehyde 3-phosphate dehydrogenase (phosphorylating): gapA (CH75_00750), gapA (CH75_23830).
Step 7: 3-Phospho-D-glyceroyl phosphate <=> 3-Phospho-D-glycerate. ATP + 3-Phospho-D-glycerate <=> ADP + 3-Phospho-D-glyceroyl phosphate (R01512, EC 2.7.2.3). Catalysed by phosphoglycerate kinase: CH75_00800, CH75_23880.
Step 8: 3-Phospho-D-glycerate <=> 2-Phospho-D-glycerate. 2-Phospho-D-glycerate <=> 3-Phospho-D-glycerate (R01518, EC 5.4.2.11). Catalysed by 2,3-bisphosphoglycerate-dependent phosphoglycerate mutase: gpmA (CH75_19185).
Step 9: 2-Phospho-D-glycerate <=> Phosphoenolpyruvate. 2-Phospho-D-glycerate <=> Phosphoenolpyruvate + H2O (R00658, EC 4.2.1.11). Catalysed by enolase 1/2/3: eno (CH75_11270).
Step 10: Phosphoenolpyruvate => Pyruvate. ATP + Pyruvate <=> ADP + Phosphoenolpyruvate (R00200, EC 2.7.1.40). Catalysed by pyruvate kinase: CH75_00765, CH75_23845.

Citrate cycle (TCA cycle, Krebs cycle) (module M00009, complete in this genome):
Step 1: Acetyl-CoA + Oxaloacetate <=> Citrate. Citrate + CoA <=> Acetyl-CoA + H2O + Oxaloacetate (R00351, EC 2.3.3.1, 2.3.3.5). Catalysed by citrate synthase: gltA (CH75_00145), CH75_12455, gltA (CH75_23230); 2-methylcitrate synthase: CH75_12445.
Step 2: Citrate => Isocitrate. Citrate <=> cis-Aconitate + H2O (R01325, EC 4.2.1.3). Catalysed by aconitate hydratase: acnA (CH75_06845); aconitate hydratase 2 / 2-methylisocitrate dehydratase: CH75_06850. Then: Isocitrate <=> cis-Aconitate + H2O (R01900, EC 4.2.1.3). Catalysed by aconitate hydratase: acnA; aconitate hydratase 2 / 2-methylisocitrate dehydratase: CH75_06850. Alternatively: Citrate <=> Isocitrate (R01324, EC 4.2.1.3). Catalysed by aconitate hydratase: acnA; aconitate hydratase 2 / 2-methylisocitrate dehydratase: CH75_06850.
Step 3: Isocitrate => 2-Oxoglutarate. Isocitrate + NADP+ <=> Oxalosuccinate + NADPH + H+ (R01899, EC 1.1.1.42). Catalysed by isocitrate dehydrogenase: CH75_18375. Then: Oxalosuccinate <=> 2-Oxoglutarate + CO2 (R00268, EC 1.1.1.42). Catalysed by isocitrate dehydrogenase: CH75_18375. Alternatively: Isocitrate + NADP+ <=> 2-Oxoglutarate + CO2 + NADPH + H+ (R00267, EC 1.1.1.42). Catalysed by isocitrate dehydrogenase: CH75_18375. Alternatively: Isocitrate + NAD+ <=> 2-Oxoglutarate + CO2 + NADH + H+ (R00709, EC 1.1.1.41). Catalysed by isocitrate dehydrogenase (NAD+): CH75_04140.
Step 4: 2-Oxoglutarate + Enzyme N6-(lipoyl)lysine => [Dihydrolipoyllysine-residue succinyltransferase] S-succinyldihydrolipoyllysine. 2-Oxoglutarate + Thiamin diphosphate <=> 3-Carboxy-1-hydroxypropyl-ThPP + CO2 (R00621, EC 1.2.4.2). Catalysed by 2-oxoglutarate dehydrogenase E1 component: sucA (CH75_05555). Then: 3-Carboxy-1-hydroxypropyl-ThPP + Enzyme N6-(lipoyl)lysine <=> [Dihydrolipoyllysine-residue succinyltransferase] S-succinyldihydrolipoyllysine + Thiamin diphosphate (R03316, EC 1.2.4.2). Catalysed by 2-oxoglutarate dehydrogenase E1 component: sucA. Alternatively: 2-Oxoglutarate + Enzyme N6-(lipoyl)lysine <=> [Dihydrolipoyllysine-residue succinyltransferase] S-succinyldihydrolipoyllysine + CO2 (R01700, EC 1.2.4.2). Catalysed by 2-oxoglutarate dehydrogenase E1 component: sucA.
Step 5: [Dihydrolipoyllysine-residue succinyltransferase] S-succinyldihydrolipoyllysine => Succinyl-CoA + Enzyme N6-(dihydrolipoyl)lysine. Succinyl-CoA + Enzyme N6-(dihydrolipoyl)lysine <=> CoA + [Dihydrolipoyllysine-residue succinyltransferase] S-succinyldihydrolipoyllysine (R02570, EC 2.3.1.61). Catalysed by 2-oxoglutarate dehydrogenase E2 component (dihydrolipoamide succinyltransferase): CH75_05550.
Step 6: Enzyme N6-(dihydrolipoyl)lysine => Enzyme N6-(lipoyl)lysine. Enzyme N6-(dihydrolipoyl)lysine + NAD+ <=> Enzyme N6-(lipoyl)lysine + NADH + H+ (R07618, EC 1.8.1.4). Catalysed by dihydrolipoyl dehydrogenase: CH75_05545, CH75_17540.
Step 7: Succinyl-CoA <=> Succinate. ATP + Succinate + CoA <=> ADP + Orthophosphate + Succinyl-CoA (R00405, EC 6.2.1.5). Catalysed by succinyl-CoA synthetase alpha subunit: CH75_16020; succinyl-CoA synthetase beta subunit: sucC (CH75_16025). Alternatively: Succinyl-CoA + Acetate <=> Acetyl-CoA + Succinate (R10343, EC 2.8.3.18). Catalysed by succinyl-CoA:acetate CoA-transferase: CH75_03185.
Step 8: Succinate <=> Fumarate. Quinone + Succinate <=> Hydroquinone + Fumarate (R02164, EC 1.3.5.1). Catalysed by succinate dehydrogenase flavoprotein subunit: CH75_05145; succinate dehydrogenase iron-sulfur subunit: CH75_05150; succinate dehydrogenase cytochrome b subunit: CH75_05135; succinate dehydrogenase membrane anchor subunit: CH75_05140.
Step 9: Fumarate <=> (S)-Malate. (S)-Malate <=> Fumarate + H2O (R01082, EC 4.2.1.2). Catalysed by fumarate hydratase, class I: CH75_01980; fumarate hydratase, class II: aspA (CH75_05620).
Step 10: (S)-Malate <=> Oxaloacetate. (S)-Malate + NAD+ <=> Oxaloacetate + NADH + H+ (R00342, EC 1.1.1.37). Catalysed by malate dehydrogenase: CH75_12480.

Methylcitrate cycle (module M00982, complete in this genome):
Step 1: Oxaloacetate + Propanoyl-CoA <=> 2-Methylcitrate. 2-Methylcitrate + CoA <=> Propanoyl-CoA + Oxaloacetate + H2O (R00931, EC 2.3.3.5). Catalysed by 2-methylcitrate synthase: CH75_12445.
Step 2: 2-Methylcitrate => 2-Methyl-trans-aconitate. 2-Methylcitrate <=> 2-Methyl-trans-aconitate + H2O (R11263, EC 4.2.1.117). Catalysed by 2-methylcitrate dehydratase (2-methyl-trans-aconitate forming): CH75_03070.
Step 3: 2-Methyl-trans-aconitate <=> (Z)-But-2-ene-1,2,3-tricarboxylate (R11264, EC 5.3.3.-). Catalysed by 2-methylaconitate isomerase: CH75_03075.
* Alternative to steps 2-3: 2-Methylcitrate => (Z)-But-2-ene-1,2,3-tricarboxylate. 2-Methylcitrate <=> (Z)-But-2-ene-1,2,3-tricarboxylate + H2O (R04424, EC 4.2.1.79). Catalysed by 2-methylcitrate dehydratase: prpD (CH75_12405).
Step 4: (Z)-But-2-ene-1,2,3-tricarboxylate <=> (2S,3R)-3-Hydroxybutane-1,2,3-tricarboxylate. (2S,3R)-3-Hydroxybutane-1,2,3-tricarboxylate <=> (Z)-But-2-ene-1,2,3-tricarboxylate + H2O (R04425, EC 4.2.1.99). Catalysed by aconitate hydratase 2 / 2-methylisocitrate dehydratase: CH75_06850; aconitate hydratase A / 2-methylisocitrate dehydratase: acnA.
Step 5: (2S,3R)-3-Hydroxybutane-1,2,3-tricarboxylate <=> Succinate. (2S,3R)-3-Hydroxybutane-1,2,3-tricarboxylate <=> Pyruvate + Succinate (R00409, EC 4.1.3.30). Catalysed by isocitrate/methylisocitrate lyase: CH75_19155; methylisocitrate lyase: prpB (CH75_12450).
Step 6: Succinate <=> Fumarate. Reaction R02164 (CH75_05145, CH75_05150, CH75_05135, CH75_05140), as in step 8 of module M00009.
Step 7: Fumarate <=> (S)-Malate. Reaction R01082 (CH75_01980, aspA), as in step 9 of module M00009.
Step 8: (S)-Malate <=> Oxaloacetate. Reaction R00342 (CH75_12480), as in step 10 of module M00009.

Glyoxylate cycle (module M00012, complete in this genome):
Step 1: Acetyl-CoA + Oxaloacetate <=> Citrate. Reaction R00351 (gltA, CH75_12455, CH75_12445), as in step 1 of module M00009.
Step 2: Citrate => cis-Aconitate. Reaction R01325 (acnA, CH75_06850), as in step 2 of module M00009.
Step 3: cis-Aconitate => Isocitrate. Reaction R01900 (acnA, CH75_06850), as in step 2 of module M00009.
Step 4: Isocitrate => Glyoxylate. Isocitrate <=> Succinate + Glyoxylate (R00479, EC 4.1.3.1). Catalysed by isocitrate/methylisocitrate lyase: CH75_19155.
Step 5: Acetyl-CoA + Glyoxylate <=> (S)-Malate. (S)-Malate + CoA <=> Acetyl-CoA + H2O + Glyoxylate (R00472, EC 2.3.3.9). Catalysed by malate synthase: CH75_19150.
Step 6: (S)-Malate <=> Oxaloacetate. Reaction R00342 (CH75_12480), as in step 10 of module M00009.

Entner-Doudoroff pathway, glucose-6P => glyceraldehyde-3P + pyruvate (module M00008, complete in this genome):
Step 1: beta-D-Glucose 6-phosphate => D-Glucono-1,5-lactone 6-phosphate. Reaction R02736 (CH75_15035, CH75_19760), as in step 1 of module M00004.
Step 2: D-Glucono-1,5-lactone 6-phosphate => 6-Phospho-D-gluconate. Reaction R02035 (CH75_19755), as in step 2 of module M00004.
Step 3: 6-Phospho-D-gluconate => 2-Dehydro-3-deoxy-6-phospho-D-gluconate. 6-Phospho-D-gluconate <=> 2-Dehydro-3-deoxy-6-phospho-D-gluconate + H2O (R02036, EC 4.2.1.12). Catalysed by phosphogluconate dehydratase: CH75_19750.
Step 4: 2-Dehydro-3-deoxy-6-phospho-D-gluconate <=> D-Glyceraldehyde 3-phosphate + Pyruvate (R05605, EC 4.1.2.14). Catalysed by 2-dehydro-3-deoxyphosphogluconate aldolase / (4S)-4-hydroxy-2-oxoglutarate aldolase: CH75_19745.

Glycine cleavage system (module M00621, complete in this genome):
Step 1: Glycine + Lipoylprotein <=> [Protein]-S8-aminomethyldihydrolipoyllysine + CO2 (R03425, EC 1.4.4.2). Catalysed by glycine cleavage system P protein (glycine dehydrogenase): CH75_12305.
Step 2: [Protein]-S8-aminomethyldihydrolipoyllysine + Tetrahydrofolate <=> Dihydrolipoylprotein + 5,10-Methylenetetrahydrofolate + Ammonia (R04125, EC 2.1.2.10). Catalysed by glycine cleavage system T protein (aminomethyltransferase): gcvT (CH75_01195), gcvT (CH75_24275).
Step 3: Dihydrolipoylprotein => Lipoylprotein. Dihydrolipoylprotein + NAD+ <=> Lipoylprotein + NADH + H+ (R03815, EC 1.8.1.4). Catalysed by dihydrolipoyl dehydrogenase: CH75_05545, CH75_17540.
Step 4: From the substrate of step 2: Glycine + Tetrahydrofolate => Ammonia + 5,10-Methylenetetrahydrofolate. Glycine + Tetrahydrofolate + NAD+ <=> 5,10-Methylenetetrahydrofolate + Ammonia + CO2 + NADH + H+ (R01221, EC 1.4.1.27). Catalysed by glycine cleavage system P protein (glycine dehydrogenase): CH75_12305; dihydrolipoyl dehydrogenase: CH75_05545, CH75_17540; glycine cleavage system T protein (aminomethyltransferase): gcvT; glycine cleavage system H protein: CH75_01200, CH75_24280.

Reductive pentose phosphate cycle (Calvin cycle) (module M00165, partly present):
Step 1: CO2 + D-Ribulose 1,5-bisphosphate => 3-Phospho-D-glycerate. Reaction R00024. No gene is listed for this step.
Step 2: 3-Phospho-D-glycerate <=> 3-Phospho-D-glyceroyl phosphate. Reaction R01512 (CH75_00800, CH75_23880), as in step 7 of module M00001.
Step 3: 3-Phospho-D-glyceroyl phosphate <=> D-Glyceraldehyde 3-phosphate. Reaction R01061 (gapA), as in step 6 of module M00001.
Step 4: D-Glyceraldehyde 3-phosphate <=> Glycerone phosphate. Reaction R01015 (CH75_06900), as in step 5 of module M00001.
Step 5: D-Glyceraldehyde 3-phosphate + Glycerone phosphate <=> D-Fructose 1,6-bisphosphate. Reaction R01068 (CH75_00775, CH75_23855, CH75_13860), as in step 4 of module M00001.
Step 6: D-Fructose 1,6-bisphosphate => D-Fructose 6-phosphate. D-Fructose 1,6-bisphosphate + H2O <=> D-Fructose 6-phosphate + Orthophosphate (R00762, EC 3.1.3.11). Catalysed by fructose-1,6-bisphosphatase I: CH75_20430.
Step 7: D-Fructose 6-phosphate + D-Glyceraldehyde 3-phosphate <=> D-Erythrose 4-phosphate + D-Xylulose 5-phosphate. Reaction R01067 (CH75_00790, CH75_08305, CH75_23870), as in step 8 of module M00004.
Step 8: D-Erythrose 4-phosphate + Glycerone phosphate => Sedoheptulose 1,7-bisphosphate. Sedoheptulose 1,7-bisphosphate <=> Glycerone phosphate + D-Erythrose 4-phosphate (R01829, EC 4.1.2.13). Catalysed by fructose-bisphosphate aldolase, class I: CH75_00775, CH75_23855; fructose-bisphosphate aldolase, class I: CH75_13860.
Step 9: From the product of step 7: D-Erythrose 4-phosphate + D-Fructose 6-phosphate <=> Sedoheptulose 7-phosphate + D-Glyceraldehyde 3-phosphate. Reaction R08575 (CH75_08300, CH75_17095), as in step 7 of module M00004.
Step 10: From the product of step 8: Sedoheptulose 1,7-bisphosphate => Sedoheptulose 7-phosphate. Reaction R01845. No gene is listed for this step.
Step 11: Sedoheptulose 7-phosphate + D-Glyceraldehyde 3-phosphate <=> D-Ribose 5-phosphate + D-Xylulose 5-phosphate. Reaction R01641 (CH75_00790, CH75_08305, CH75_23870), as in step 6 of module M00004.
Step 12: D-Ribose 5-phosphate <=> D-Ribulose 5-phosphate. Reaction R01056 (CH75_22980), as in step 5 of module M00004.
Step 13: From the product of step 11: D-Xylulose 5-phosphate <=> D-Ribulose 5-phosphate. Reaction R01529 (CH75_22765), as in step 4 of module M00004.
Step 14: D-Ribulose 5-phosphate => D-Ribulose 1,5-bisphosphate. Reaction R01523. No gene is listed for this step.

Serine biosynthesis, glycerate-3P => serine (module M00020, partly present):
Step 1: 3-Phospho-D-glycerate => 3-Phosphonooxypyruvate. 3-Phospho-D-glycerate + NAD+ <=> 3-Phosphonooxypyruvate + NADH + H+ (R01513, EC 1.1.1.95). Catalysed by D-3-phosphoglycerate dehydrogenase / 2-oxoglutarate reductase: CH75_02655.
Step 2: 3-Phosphonooxypyruvate => O-Phospho-L-serine. O-Phospho-L-serine + 2-Oxoglutarate <=> 3-Phosphonooxypyruvate + L-Glutamate (R04173, EC 2.6.1.52). Catalysed by phosphoserine aminotransferase: CH75_07290.
Step 3: O-Phospho-L-serine => L-Serine. Reaction R00582. No gene is listed for this step.

C4-dicarboxylic acid cycle, NADP - malic enzyme type (module M00172, partly present):
Step 1: Phosphoenolpyruvate => Oxaloacetate. Orthophosphate + Oxaloacetate <=> H2O + Phosphoenolpyruvate + CO2 (R00345, EC 4.1.1.31). Catalysed by phosphoenolpyruvate carboxylase: CH75_00475, CH75_23560.
Step 2: Oxaloacetate <=> (S)-Malate. Reaction R00343. No gene is listed for this step.
Step 3: (S)-Malate <=> Pyruvate + CO2. (S)-Malate + NADP+ <=> Pyruvate + CO2 + NADPH + H+ (R00216, EC 1.1.1.40). Catalysed by malate dehydrogenase (oxaloacetate-decarboxylating)(NADP+): CH75_17675.
Step 4: Pyruvate => Phosphoenolpyruvate. Reaction R00206. No gene is listed for this step.

Further reactions:
* Acetyl-CoA => Malonyl-CoA. ATP + Acetyl-CoA + HCO3- <=> ADP + Orthophosphate + Malonyl-CoA (R00742, EC 6.4.1.2). Catalysed by acetyl-CoA carboxylase, biotin carboxylase subunit: CH75_22320; acetyl-CoA carboxylase carboxyl transferase subunit alpha: CH75_14260; acetyl-CoA carboxylase carboxyl transferase subunit beta: CH75_11865; acetyl-CoA carboxylase biotin carboxyl carrier protein: CH75_22325.
* 3-Hydroxypropionyl-CoA => Propenoyl-CoA. 3-Hydroxypropionyl-CoA <=> Propenoyl-CoA + H2O (R03045, EC 4.2.1.17). Catalysed by 3-hydroxyacyl-CoA dehydrogenase / enoyl-CoA hydratase / 3-hydroxybutyryl-CoA epimerase: CH75_10825.
* Crotonoyl-CoA <=> (S)-3-Hydroxybutanoyl-CoA. (S)-3-Hydroxybutanoyl-CoA <=> Crotonoyl-CoA + H2O (R03026, EC 4.2.1.150, 4.2.1.17). Catalysed by short-chain-enoyl-CoA hydratase: CH75_04260; 3-hydroxyacyl-CoA dehydrogenase / enoyl-CoA hydratase / 3-hydroxybutyryl-CoA epimerase: CH75_10825.
* (S)-3-Hydroxybutanoyl-CoA <=> Acetoacetyl-CoA. (S)-3-Hydroxybutanoyl-CoA + NAD+ <=> Acetoacetyl-CoA + NADH + H+ (R01975, EC 1.1.1.35). Catalysed by 3-hydroxyacyl-CoA dehydrogenase / enoyl-CoA hydratase / 3-hydroxybutyryl-CoA epimerase: CH75_10825; 3-hydroxyacyl-CoA dehydrogenase: CH75_07375.
* Acetoacetyl-CoA <=> Acetyl-CoA. 2 Acetyl-CoA <=> CoA + Acetoacetyl-CoA (R00238, EC 2.3.1.9). Catalysed by acetyl-CoA C-acetyltransferase: CH75_07620, CH75_13800, CH75_20715.
* Pyruvate => Phosphoenolpyruvate. ATP + Pyruvate + H2O <=> AMP + Phosphoenolpyruvate + Orthophosphate (R00199, EC 2.7.9.2). Catalysed by pyruvate, water dikinase: CH75_10885.
* Acetoacetyl-CoA <=> (R)-3-Hydroxybutanoyl-CoA. (R)-3-Hydroxybutanoyl-CoA + NADP+ <=> Acetoacetyl-CoA + NADPH + H+ (R01977, EC 1.1.1.36). Catalysed by acetoacetyl-CoA reductase: CH75_03945, CH75_05080.
* Hydrogen peroxide => Oxygen. 2 Hydrogen peroxide <=> Oxygen + 2 H2O (R00009, EC 1.11.1.6). Catalysed by catalase: CH75_11560.
* Glycine => L-Serine. 5,10-Methylenetetrahydrofolate + Glycine + H2O <=> Tetrahydrofolate + L-Serine (R00945, EC 2.1.2.1). Catalysed by glycine hydroxymethyltransferase: glyA (CH75_01595).
* D-Glycerate => 3-Phospho-D-glycerate. ATP + D-Glycerate <=> ADP + 3-Phospho-D-glycerate (R01514, EC 2.7.1.31). Catalysed by D-glycerate 3-kinase: CH75_02065.
* Acetate <=> Acetyl phosphate. ATP + Acetate <=> ADP + Acetyl phosphate (R00315, EC 2.7.2.1). Catalysed by acetate kinase: CH75_07575.
* Acetate => Acetyl-CoA. ATP + Acetate + CoA <=> AMP + Diphosphate + Acetyl-CoA (R00235, EC 6.2.1.1). Catalysed by acetyl-CoA synthetase: CH75_20385.
* 10-Formyltetrahydrofolate => 5,10-Methenyltetrahydrofolate. 5,10-Methenyltetrahydrofolate + H2O <=> 10-Formyltetrahydrofolate + H+ (R01655, EC 3.5.4.9). Catalysed by methylenetetrahydrofolate dehydrogenase (NADP+) / methenyltetrahydrofolate cyclohydrolase: CH75_07430.
* 5,10-Methenyltetrahydrofolate => 5,10-Methylenetetrahydrofolate. 5,10-Methylenetetrahydrofolate + NADP+ <=> 5,10-Methenyltetrahydrofolate + NADPH (R01220, EC 1.5.1.5). Catalysed by methylenetetrahydrofolate dehydrogenase (NADP+) / methenyltetrahydrofolate cyclohydrolase: CH75_07430.
* 5,10-Methylenetetrahydrofolate => 5-Methyltetrahydrofolate. 5-Methyltetrahydrofolate + NAD+ <=> 5,10-Methylenetetrahydrofolate + NADH + H+ (R07168, EC 1.5.1.54). Catalysed by methylenetetrahydrofolate reductase (NADH): CH75_00410, CH75_23495.
* 2-Dehydro-3-deoxy-D-gluconate => 2-Dehydro-3-deoxy-6-phospho-D-gluconate. ATP + 2-Dehydro-3-deoxy-D-gluconate <=> ADP + 2-Dehydro-3-deoxy-6-phospho-D-gluconate (R01541, EC 2.7.1.45). Catalysed by 2-dehydro-3-deoxygluconokinase: CH75_19390.
* O-Acetyl-L-serine + Hydrogen sulfide => L-Cysteine. O-Acetyl-L-serine + Hydrogen sulfide <=> L-Cysteine + Acetate (R00897, EC 2.5.1.47). Catalysed by cysteine synthase: CH75_05600, CH75_11330.
* D-Ribose 5-phosphate <=> 5-Phospho-alpha-D-ribose 1-diphosphate. ATP + D-Ribose 5-phosphate <=> AMP + 5-Phospho-alpha-D-ribose 1-diphosphate (R01049, EC 2.7.6.1). Catalysed by ribose-phosphate pyrophosphokinase: CH75_08780, CH75_09005, CH75_09525, CH75_14625.
* Pyruvate => Acetyl-CoA. Pyruvate + CoA + NAD+ <=> Acetyl-CoA + CO2 + NADH + H+ (R00209, EC 1.2.1.104). Catalysed by pyruvate dehydrogenase E1 component: aceE (CH75_17670); dihydrolipoyl dehydrogenase: CH75_05545, CH75_17540; pyruvate dehydrogenase E2 component (dihydrolipoyllysine-residue acetyltransferase): CH75_17545.
* Crotonoyl-CoA => Butanoyl-CoA. Butanoyl-CoA + NAD+ <=> Crotonoyl-CoA + NADH + H+ (R01171, EC 1.3.1.44). Catalysed by enoyl-[acyl-carrier protein] reductase / trans-2-enoyl-CoA reductase (NAD+): CH75_07195.
* 2-Oxoglutarate => Succinyl-CoA. 2-Oxoglutarate + CoA + NAD+ <=> Succinyl-CoA + CO2 + NADH + H+ (R08549, EC 1.2.1.105). Catalysed by 2-oxoglutarate dehydrogenase E1 component: sucA; dihydrolipoyl dehydrogenase: CH75_05545, CH75_17540; 2-oxoglutarate dehydrogenase E2 component (dihydrolipoamide succinyltransferase): CH75_05550.
* alpha-D-Glucose 6-phosphate <=> beta-D-Fructose 6-phosphate (R02740, EC 5.3.1.9). Catalysed by glucose-6-phosphate isomerase: CH75_04225.
* L-Serine => Ammonia + Pyruvate. L-Serine <=> Pyruvate + Ammonia (R00220, EC 4.3.1.17, 4.3.1.19). Catalysed by L-serine dehydratase: CH75_01380, CH75_24460; threonine dehydratase: CH75_20990, CH75_21120.
* Formate => CO2. Formate + NAD+ <=> H+ + CO2 + NADH (R00519, EC 1.17.1.9). Catalysed by formate dehydrogenase major subunit: CH75_12250, CH75_18520, CH75_18525; formate dehydrogenase iron-sulfur subunit: CH75_12245, CH75_18515; formate dehydrogenase subunit delta: CH75_12260; formate dehydrogenase subunit gamma: CH75_12240, CH75_18510.
* Dimethylamine => Methylamine. Dimethylamine + H2O + Electron-transferring flavoprotein <=> Methylamine + Formaldehyde + Reduced electron-transferring flavoprotein (R01588, EC 1.5.8.1). Catalysed by dimethylamine/trimethylamine dehydrogenase: CH75_07125.
* Trimethylamine => Dimethylamine. Trimethylamine + H2O + Electron-transferring flavoprotein <=> Dimethylamine + Formaldehyde + Reduced electron-transferring flavoprotein (R02511, EC 1.5.8.2). Catalysed by dimethylamine/trimethylamine dehydrogenase: CH75_07125.
* D-Gluconic acid => 6-Phospho-D-gluconate. ATP + D-Gluconic acid <=> ADP + 6-Phospho-D-gluconate (R01737, EC 2.7.1.12). Catalysed by gluconokinase: CH75_16300.
* Formaldehyde => Formate. S-Formylglutathione + H2O <=> Formate + Glutathione (R00527, EC 3.1.2.12). Catalysed by S-formylglutathione hydrolase: CH75_03255.
* Formaldehyde => Formate. Formaldehyde + NAD+ + H2O <=> Formate + NADH + H+ (R00604, EC 1.2.1.46). Catalysed by glutathione-independent formaldehyde dehydrogenase: CH75_19695.
* Formaldehyde => Formate. S-(Hydroxymethyl)glutathione + NAD+ <=> S-Formylglutathione + NADH + H+ (R06983, EC 1.1.1.284). Catalysed by S-(hydroxymethyl)glutathione dehydrogenase / alcohol dehydrogenase: CH75_05780.

Modules complete in this genome:
* Citrate cycle, first carbon oxidation, oxaloacetate => 2-oxoglutarate (M00010)
* Citrate cycle, second carbon oxidation, 2-oxoglutarate => oxaloacetate (M00011)
* Glyoxylate cycle (M00012)
* Glycolysis, core module involving three-carbon compounds (M00002)
* Pentose phosphate pathway (Pentose phosphate cycle) (M00004)
* PRPP biosynthesis, ribose-5P => PRPP (M00005)
* Pentose phosphate pathway, oxidative phase, glucose-6P => ribulose-5P (M00006)
* Glycolysis (Embden-Meyerhof pathway), glucose => pyruvate (M00001)
* Pentose phosphate pathway, non-oxidative phase, fructose-6P => ribose-5P (M00007)
* Entner-Doudoroff pathway, glucose-6P => glyceraldehyde-3P + pyruvate (M00008)
* Citrate cycle (TCA cycle, Krebs cycle) (M00009)
* Glycine cleavage system (M00621)
* CAM (Crassulacean acid metabolism), dark (M00168)
* Pyruvate oxidation, pyruvate => acetyl-CoA (M00307)
* Methylcitrate cycle (M00982)
